A KEGG organism pathway
Organism: Chlamydia trachomatis A/363 (Prokaryotes > Bacteria > Chlamydiota > Chlamydia)
Projected from a reference pathway through KEGG orthologs, so not all of it need apply to this organism.

## Reaction sequence 1
1) L-Glutamate => L-Glutamyl-tRNA(Glu). tRNA(Glu) + L-Glutamate + ATP <=> L-Glutamyl-tRNA(Glu) + Diphosphate + AMP (R05578, EC 6.1.1.17). Catalysed by glutamyl-tRNA synthetase: A363_00479.
2) L-Glutamyl-tRNA(Glu) => (S)-4-Amino-5-oxopentanoate. L-Glutamyl-tRNA(Glu) + NADPH + H+ <=> (S)-4-Amino-5-oxopentanoate + tRNA(Glu) + NADP+ (R04109, EC 1.2.1.70). Catalysed by glutamyl-tRNA reductase: A363_00711.
3) (S)-4-Amino-5-oxopentanoate => 5-Aminolevulinate. 5-Aminolevulinate <=> (S)-4-Amino-5-oxopentanoate (R02272, EC 5.4.3.8). Catalysed by glutamate-1-semialdehyde 2,1-aminomutase: A363_00225.
4) 5-Aminolevulinate => Porphobilinogen. 2 5-Aminolevulinate <=> Porphobilinogen + 2 H2O (R00036, EC 4.2.1.24). Catalysed by porphobilinogen synthase: A363_00679.
5) Porphobilinogen => Hydroxymethylbilane. 4 Porphobilinogen + H2O <=> Hydroxymethylbilane + 4 Ammonia (R00084, EC 2.5.1.61). Catalysed by hydroxymethylbilane synthase: A363_00316.
6) Hydroxymethylbilane => Uroporphyrinogen III. Hydroxymethylbilane <=> Uroporphyrinogen III + H2O (R03165, EC 4.2.1.75). Catalysed by uroporphyrinogen-III synthase: A363_00466.
7) Uroporphyrinogen III => Coproporphyrinogen III. Uroporphyrinogen III <=> Coproporphyrinogen III + 4 CO2 (R03197, EC 4.1.1.37). Catalysed by uroporphyrinogen decarboxylase: A363_00805.
8) Coproporphyrinogen III => Protoporphyrinogen IX. Coproporphyrinogen III + 2 S-Adenosyl-L-methionine <=> Protoporphyrinogen IX + 2 CO2 + 2 L-Methionine + 2 5'-Deoxyadenosine (R06895, EC 1.3.98.3). Catalysed by oxygen-independent coproporphyrinogen III oxidase: A363_00804.
9) Protoporphyrinogen IX => Protoporphyrin. Protoporphyrinogen IX + 3 Oxygen <=> Protoporphyrin + 3 Hydrogen peroxide (R03222, EC 1.3.3.4). Catalysed by protoporphyrinogen/coproporphyrinogen III oxidase: A363_00803.
10) Protoporphyrin => Heme. Protoporphyrin + Fe2+ <=> Heme + 2 H+ (R00310, EC 4.98.1.1). Catalysed by protoporphyrin/coproporphyrin ferrochelatase: A363_00524.

## Reaction sequence 2 (genes listed for only part of it)
1) GTP => 2,5-Diamino-6-(5-phospho-D-ribosylamino)pyrimidin-4(3H)-one. GTP + 4 H2O <=> Formate + 2,5-Diamino-6-(5-phospho-D-ribosylamino)pyrimidin-4(3H)-one + 2 Orthophosphate (R00425, EC 3.5.4.25). Catalysed by 3,4-dihydroxy 2-butanone 4-phosphate synthase / GTP cyclohydrolase II: A363_00785.
2) 2,5-Diamino-6-(5-phospho-D-ribosylamino)pyrimidin-4(3H)-one => Dihydroneopterin phosphate. 2,5-Diamino-6-(5-phospho-D-ribosylamino)pyrimidin-4(3H)-one <=> Dihydroneopterin phosphate + H2O (R11072, EC 4.2.1.160). Catalysed by 2,5-diamino-6-(5-phospho-D-ribosylamino)pyrimidin-4(3H)-one isomerase/dehydratase: A363_00348.
3) Dihydroneopterin phosphate => 7,8-Dihydroneopterin. Reaction R04621. No gene is listed for this step.
4) 7,8-Dihydroneopterin => 6-(Hydroxymethyl)-7,8-dihydropterin. 7,8-Dihydroneopterin <=> Glycolaldehyde + 6-(Hydroxymethyl)-7,8-dihydropterin (R03504, EC 4.1.2.25). Catalysed by 7,8-dihydroneopterin aldolase/epimerase/oxygenase: A363_00659.
5) 6-(Hydroxymethyl)-7,8-dihydropterin => 6-Hydroxymethyl-7,8-dihydropterin diphosphate. ATP + 6-(Hydroxymethyl)-7,8-dihydropterin <=> AMP + 6-Hydroxymethyl-7,8-dihydropterin diphosphate (R03503, EC 2.7.6.3). Catalysed by 2-amino-4-hydroxy-6-hydroxymethyldihydropteridine diphosphokinase / dihydropteroate synthase: A363_00658.
6) From the product of step 4: 6-(Hydroxymethyl)-7,8-dihydropterin => Dihydropteroate. 6-(Hydroxymethyl)-7,8-dihydropterin + 4-Aminobenzoate <=> Dihydropteroate + H2O (R03066, EC 2.5.1.15). Catalysed by 2-amino-4-hydroxy-6-hydroxymethyldihydropteridine diphosphokinase / dihydropteroate synthase: A363_00658.
7) From the product of step 5: 6-Hydroxymethyl-7,8-dihydropterin diphosphate => Dihydropteroate. 6-Hydroxymethyl-7,8-dihydropterin diphosphate + 4-Aminobenzoate <=> Diphosphate + Dihydropteroate (R03067, EC 2.5.1.15). Catalysed by 2-amino-4-hydroxy-6-hydroxymethyldihydropteridine diphosphokinase / dihydropteroate synthase: A363_00658.
8) Dihydropteroate => Dihydrofolate. ATP + Dihydropteroate + L-Glutamate <=> ADP + Orthophosphate + Dihydrofolate (R02237, EC 6.3.2.12, 6.3.2.17). Catalysed by dihydrofolate synthase / folylpolyglutamate synthase: A363_00656.
9) Dihydrofolate <=> Tetrahydrofolate. Tetrahydrofolate + NAD+ <=> Dihydrofolate + NADH + H+ (R00936, EC 1.5.1.3). Catalysed by dihydrofolate reductase: A363_00657. Alternatively: Tetrahydrofolate + NADP+ <=> Dihydrofolate + NADPH + H+ (R00939, EC 1.5.1.3). Catalysed by dihydrofolate reductase: A363_00657.

## Reaction sequence 3
1) UMP <=> UDP. ATP + UMP <=> ADP + UDP (R00158, EC 2.7.4.22). Catalysed by uridylate kinase: A363_00730.
2) UDP <=> UTP. ATP + UDP <=> ADP + UTP (R00156, EC 2.7.4.6). Catalysed by nucleoside-diphosphate kinase: A363_00540.
3) UTP => CTP. ATP + UTP + Ammonia <=> ADP + Orthophosphate + CTP (R00571, EC 6.3.4.2). Catalysed by CTP synthase: A363_00196. Alternatively: ATP + UTP + L-Glutamine + H2O <=> ADP + Orthophosphate + CTP + L-Glutamate (R00573, EC 6.3.4.2). Catalysed by CTP synthase: A363_00196.
4) CTP <=> CDP. ATP + CDP <=> ADP + CTP (R00570, EC 2.7.4.6). Catalysed by nucleoside-diphosphate kinase: A363_00540.

## Reaction sequence 4 (genes listed for only part of it)
1) GTP => 2,5-Diamino-6-(5-phospho-D-ribosylamino)pyrimidin-4(3H)-one. Reaction R00425 (A363_00785), as in step 1 of reaction sequence 2.
2) 2,5-Diamino-6-(5-phospho-D-ribosylamino)pyrimidin-4(3H)-one => 5-Amino-6-(5'-phosphoribosylamino)uracil. 2,5-Diamino-6-(5-phospho-D-ribosylamino)pyrimidin-4(3H)-one + H2O <=> 5-Amino-6-(5'-phosphoribosylamino)uracil + Ammonia (R03459, EC 3.5.4.26). Catalysed by diaminohydroxyphosphoribosylaminopyrimidine deaminase / 5-amino-6-(5-phosphoribosylamino)uracil reductase: A363_00784.
3) 5-Amino-6-(5'-phosphoribosylamino)uracil => 5-Amino-6-(5'-phospho-D-ribitylamino)uracil. 5-Amino-6-(5'-phospho-D-ribitylamino)uracil + NADP+ <=> 5-Amino-6-(5'-phosphoribosylamino)uracil + NADPH + H+ (R03458, EC 1.1.1.193). Catalysed by diaminohydroxyphosphoribosylaminopyrimidine deaminase / 5-amino-6-(5-phosphoribosylamino)uracil reductase: A363_00784.
4) 5-Amino-6-(5'-phospho-D-ribitylamino)uracil => 5-Amino-6-(1-D-ribitylamino)uracil. Reaction R07280. No gene is listed for this step.
5) New starting compound: D-Ribulose 5-phosphate => L-3,4-Dihydroxybutan-2-one 4-phosphate. D-Ribulose 5-phosphate <=> L-3,4-Dihydroxybutan-2-one 4-phosphate + Formate (R07281, EC 4.1.99.12). Catalysed by 3,4-dihydroxy 2-butanone 4-phosphate synthase / GTP cyclohydrolase II: A363_00785.
6) 5-Amino-6-(1-D-ribitylamino)uracil + L-3,4-Dihydroxybutan-2-one 4-phosphate => 6,7-Dimethyl-8-(D-ribityl)lumazine. 5-Amino-6-(1-D-ribitylamino)uracil + L-3,4-Dihydroxybutan-2-one 4-phosphate <=> 6,7-Dimethyl-8-(D-ribityl)lumazine + 2 H2O + Orthophosphate (R04457, EC 2.5.1.78). Catalysed by 6,7-dimethyl-8-ribityllumazine synthase: A363_00786.
7) 6,7-Dimethyl-8-(D-ribityl)lumazine => Riboflavin. 2 6,7-Dimethyl-8-(D-ribityl)lumazine <=> Riboflavin + 5-Amino-6-(1-D-ribitylamino)uracil (R00066, EC 2.5.1.9). Catalysed by riboflavin synthase: A363_00433.
8) Riboflavin => FMN. ATP + Riboflavin <=> ADP + FMN (R00549, EC 2.7.1.26). Catalysed by riboflavin kinase / FMN adenylyltransferase: A363_00096.
9) FMN => FAD. ATP + FMN <=> Diphosphate + FAD (R00161, EC 2.7.7.2). Catalysed by riboflavin kinase / FMN adenylyltransferase: A363_00096.

## Reaction sequence 5 (genes listed for only part of it)
1) Malonyl-[acyl-carrier protein] => Malonyl-[acp] methyl ester. Reaction R09543. No gene is listed for this step.
2) Malonyl-[acp] methyl ester => 3-Ketoglutaryl-[acp] methyl ester. Malonyl-[acp] methyl ester + Malonyl-[acyl-carrier protein] <=> 3-Ketoglutaryl-[acp] methyl ester + CO2 + Acyl-carrier protein (R10115, EC 2.3.1.179). Catalysed by 3-oxoacyl-[acyl-carrier-protein] synthase II: A363_00832.
3) 3-Ketoglutaryl-[acp] methyl ester => 3-Hydroxyglutaryl-[acp] methyl ester. 3-Ketoglutaryl-[acp] methyl ester + NADPH + H+ <=> 3-Hydroxyglutaryl-[acp] methyl ester + NADP+ (R10116, EC 1.1.1.100). Catalysed by 3-oxoacyl-[acyl-carrier protein] reductase: A363_00254.
4) 3-Hydroxyglutaryl-[acp] methyl ester => Enoylglutaryl-[acp] methyl ester. 3-Hydroxyglutaryl-[acp] methyl ester <=> Enoylglutaryl-[acp] methyl ester + H2O (R10117, EC 4.2.1.59). Catalysed by 3-hydroxyacyl-[acyl-carrier-protein] dehydratase: A363_00573.
5) Enoylglutaryl-[acp] methyl ester => Glutaryl-[acp] methyl ester. Enoylglutaryl-[acp] methyl ester + NADPH + H+ <=> Glutaryl-[acp] methyl ester + NADP+ (R10118, EC 1.3.1.10). Catalysed by enoyl-[acyl-carrier protein] reductase I: A363_00107.
6) Glutaryl-[acp] methyl ester => 3-Ketopimeloyl-[acp] methyl ester. Glutaryl-[acp] methyl ester + Malonyl-[acyl-carrier protein] <=> 3-Ketopimeloyl-[acp] methyl ester + CO2 + Acyl-carrier protein (R10119, EC 2.3.1.179). Catalysed by 3-oxoacyl-[acyl-carrier-protein] synthase II: A363_00832.
7) 3-Ketopimeloyl-[acp] methyl ester => 3-Hydroxypimeloyl-[acp] methyl ester. 3-Ketopimeloyl-[acp] methyl ester + NADPH + H+ <=> 3-Hydroxypimeloyl-[acp] methyl ester + NADP+ (R10120, EC 1.1.1.100). Catalysed by 3-oxoacyl-[acyl-carrier protein] reductase: A363_00254.
8) 3-Hydroxypimeloyl-[acp] methyl ester => Enoylpimeloyl-[acp] methyl ester. 3-Hydroxypimeloyl-[acp] methyl ester <=> Enoylpimeloyl-[acp] methyl ester + H2O (R10121, EC 4.2.1.59). Catalysed by 3-hydroxyacyl-[acyl-carrier-protein] dehydratase: A363_00573.
9) Enoylpimeloyl-[acp] methyl ester => Pimeloyl-[acyl-carrier protein] methyl ester. Enoylpimeloyl-[acp] methyl ester + NADPH + H+ <=> Pimeloyl-[acyl-carrier protein] methyl ester + NADP+ (R10122, EC 1.3.1.10). Catalysed by enoyl-[acyl-carrier protein] reductase I: A363_00107.
10) Pimeloyl-[acyl-carrier protein] methyl ester => Pimeloyl-[acyl-carrier protein]. Reaction R09725. No gene is listed for this step.

## Reaction sequence 6 (genes listed for only part of it)
1) L-Glutamyl-tRNA(Glu) => (S)-4-Amino-5-oxopentanoate. Reaction R04109 (A363_00711), as in step 2 of reaction sequence 1.
2) (S)-4-Amino-5-oxopentanoate => 5-Aminolevulinate. Reaction R02272 (A363_00225), as in step 3 of reaction sequence 1.
3) 5-Aminolevulinate => Porphobilinogen. Reaction R00036 (A363_00679), as in step 4 of reaction sequence 1.
4) Porphobilinogen => Hydroxymethylbilane. Reaction R00084 (A363_00316), as in step 5 of reaction sequence 1.
5) Hydroxymethylbilane => Uroporphyrinogen III. Reaction R03165 (A363_00466), as in step 6 of reaction sequence 1.
6) Uroporphyrinogen III => Coproporphyrinogen III. Reaction R03197 (A363_00805), as in step 7 of reaction sequence 1.
7) Coproporphyrinogen III => Coproporphyrin III. Coproporphyrinogen III + 3 Oxygen <=> Coproporphyrin III + 3 Hydrogen peroxide (R04178, EC 1.3.3.15). Catalysed by protoporphyrinogen/coproporphyrinogen III oxidase: A363_00803.
8) Coproporphyrin III => Fe-coproporphyrin III. Fe-coproporphyrin III + 2 H+ <=> Coproporphyrin III + Fe2+ (R11329, EC 4.99.1.9). Catalysed by protoporphyrin/coproporphyrin ferrochelatase: A363_00524.
9) Fe-coproporphyrin III => Heme. Reaction R11522. No gene is listed for this step.

## Reaction sequence 7 (genes listed for only part of it)
1) Tetrahydrofolate => 5,10-Methylenetetrahydrofolate. 5,10-Methylenetetrahydrofolate + Glycine + H2O <=> Tetrahydrofolate + L-Serine (R00945, EC 2.1.2.1). Catalysed by glycine hydroxymethyltransferase: A363_00465.
2) 5,10-Methylenetetrahydrofolate <=> 5,10-Methenyltetrahydrofolate. 5,10-Methylenetetrahydrofolate + NADP+ <=> 5,10-Methenyltetrahydrofolate + NADPH (R01220, EC 1.5.1.5). Catalysed by methylenetetrahydrofolate dehydrogenase (NADP+) / methenyltetrahydrofolate cyclohydrolase: A363_00082.
3) 5,10-Methenyltetrahydrofolate <=> 10-Formyltetrahydrofolate. 5,10-Methenyltetrahydrofolate + H2O <=> 10-Formyltetrahydrofolate + H+ (R01655, EC 3.5.4.9). Catalysed by methylenetetrahydrofolate dehydrogenase (NADP+) / methenyltetrahydrofolate cyclohydrolase: A363_00082.
4) 10-Formyltetrahydrofolate => Tetrahydrofolate. Reaction R00943. No gene is listed for this step.

## Reaction sequence 8 (genes listed for only part of it)
1) IMP => N6-(1,2-Dicarboxyethyl)-AMP. Reaction R01135. No gene is listed for this step.
2) N6-(1,2-Dicarboxyethyl)-AMP => AMP. Reaction R01083. No gene is listed for this step.
3) AMP => ADP. ATP + AMP <=> 2 ADP (R00127, EC 2.7.4.3). Catalysed by adenylate kinase: A363_00132.
4) ADP => ATP. ATP + NDP <=> ADP + Nucleoside triphosphate (R00331, EC 2.7.4.6). Catalysed by nucleoside-diphosphate kinase: A363_00540.

## Reaction sequence 9 (genes listed for only part of it)
1) Octanoyl-[acp] => [Lipoyl-carrier protein E2]-N6-octanoyl-L-lysine. Reaction R12427. No gene is listed for this step.
2) [Lipoyl-carrier protein E2]-N6-octanoyl-L-lysine => Enzyme N6-(dihydrolipoyl)lysine. [Lipoyl-carrier protein E2]-N6-octanoyl-L-lysine + [Fe-S] cluster scaffold protein carrying a [4Fe-4S]2+ cluster + 2 S-Adenosyl-L-methionine + 2 Reduced [2Fe-2S] ferredoxin + 8 H+ <=> Enzyme N6-(dihydrolipoyl)lysine + [Fe-S] cluster scaffold protein + 2 Hydrogen sulfide + 4 Fe2+ + 2 L-Methionine + 2 5'-Deoxyadenosine + 2 Oxidized [2Fe-2S] ferredoxin (R12423, EC 2.8.1.8). Catalysed by lipoyl synthase: A363_00600.
3) From the substrate of step 1: Octanoyl-[acp] => [Glycine cleavage system H]-N6-octanoyl-L-lysine. Reaction R12428. No gene is listed for this step.
4) [Glycine cleavage system H]-N6-octanoyl-L-lysine => Dihydrolipoylprotein. [Glycine cleavage system H]-N6-octanoyl-L-lysine + [Fe-S] cluster scaffold protein carrying a [4Fe-4S]2+ cluster + 2 S-Adenosyl-L-methionine + 2 Reduced [2Fe-2S] ferredoxin + 8 H+ <=> Dihydrolipoylprotein + [Fe-S] cluster scaffold protein + 2 Hydrogen sulfide + 4 Fe2+ + 2 L-Methionine + 2 5'-Deoxyadenosine + 2 Oxidized [2Fe-2S] ferredoxin (R12424, EC 2.8.1.8). Catalysed by lipoyl synthase: A363_00600.

## Further reactions
  Demethylmenaquinol => Menaquinol. Demethylmenaquinol + S-Adenosyl-L-methionine <=> Menaquinol + S-Adenosyl-L-homocysteine (R09736, EC 2.1.1.163). Catalysed by demethylmenaquinone methyltransferase / 2-methoxy-6-polyprenyl-1,4-benzoquinol methylase: A363_00461.
  4-Hydroxybenzoate + all-trans-Polyprenyl diphosphate => 4-Hydroxy-3-polyprenylbenzoate. all-trans-Polyprenyl diphosphate + 4-Hydroxybenzoate <=> 4-Hydroxy-3-polyprenylbenzoate + Diphosphate (R05000, EC 2.5.1.39). Catalysed by 4-hydroxybenzoate polyprenyltransferase: A363_00234.
  4-Hydroxy-3-polyprenylbenzoate => 2-Polyprenylphenol. 2-Polyprenylphenol + CO2 <=> 4-Hydroxy-3-polyprenylbenzoate (R04985, EC 4.1.1.98). Catalysed by flavin prenyltransferase: A363_00235.
  2-Methoxy-6-all-trans-polyprenyl-1,4-benzoquinol => 5-Methoxy-2-methyl-3-(all-trans-polyprenyl)benzene-1,4-diol. S-Adenosyl-L-methionine + 2-Methoxy-6-all-trans-polyprenyl-1,4-benzoquinol <=> S-Adenosyl-L-homocysteine + 5-Methoxy-2-methyl-3-(all-trans-polyprenyl)benzene-1,4-diol (R09737, EC 2.1.1.201). Catalysed by demethylmenaquinone methyltransferase / 2-methoxy-6-polyprenyl-1,4-benzoquinol methylase: A363_00461.
  Pimeloyl-[acyl-carrier protein] => 8-Amino-7-oxononanoate. Pimeloyl-[acyl-carrier protein] + L-Alanine <=> 8-Amino-7-oxononanoate + Acyl-carrier protein + CO2 (R10124, EC 2.3.1.47). Catalysed by 8-amino-7-oxononanoate synthase: A363_00839.
  Pimeloyl-CoA => 8-Amino-7-oxononanoate. Pimeloyl-CoA + L-Alanine <=> 8-Amino-7-oxononanoate + CoA + CO2 (R03210, EC 2.3.1.47). Catalysed by 8-amino-7-oxononanoate synthase: A363_00839.
  3-[(1-Carboxyvinyl)oxy]benzoate => 6-Amino-6-deoxyfutalosine. S-Adenosyl-L-methionine + 3-[(1-Carboxyvinyl)oxy]benzoate + H2O <=> 6-Amino-6-deoxyfutalosine + L-Methionine + HCO3- (R10667, EC 2.5.1.120). Catalysed by aminodeoxyfutalosine synthase: A363_00459.
  Dehypoxanthine futalosine => Cyclic dehypoxanthine futalosine. Dehypoxanthine futalosine + S-Adenosyl-L-methionine <=> Cyclic dehypoxanthine futalosine + 5'-Deoxyadenosine + L-Methionine (R08588, EC 1.21.98.1). Catalysed by cyclic dehypoxanthinyl futalosine synthase: A363_00829.
  Dephospho-CoA => CoA. ATP + Dephospho-CoA <=> ADP + CoA (R00130, EC 2.7.1.24). Catalysed by dephospho-CoA kinase: A363_00531.
  Dihydrofolate <=> Folate. Dihydrofolate + NAD+ <=> Folate + NADH + H+ (R02235, EC 1.5.1.3). Catalysed by dihydrofolate reductase: A363_00657.
  Folate => Tetrahydrofolate. Tetrahydrofolate + 2 NAD+ <=> Folate + 2 NADH + 2 H+ (R00937, EC 1.5.1.3). Catalysed by dihydrofolate reductase: A363_00657.
  Tetrahydrofolate <=> THF-L-glutamate. ATP + Tetrahydrofolate + L-Glutamate <=> ADP + Orthophosphate + THF-L-glutamate (R00942, EC 6.3.2.17). Catalysed by dihydrofolate synthase / folylpolyglutamate synthase: A363_00656.
  Folate => Tetrahydrofolate. Tetrahydrofolate + 2 NADP+ <=> Folate + 2 NADPH + 2 H+ (R00940, EC 1.5.1.3). Catalysed by dihydrofolate reductase: A363_00657.
  Dihydrofolate <=> Folate. Dihydrofolate + NADP+ <=> Folate + NADPH + H+ (R02236, EC 1.5.1.3). Catalysed by dihydrofolate reductase: A363_00657.
  Enzyme N6-(dihydrolipoyl)lysine <=> Enzyme N6-(lipoyl)lysine. Enzyme N6-(dihydrolipoyl)lysine + NAD+ <=> Enzyme N6-(lipoyl)lysine + NADH + H+ (R07618, EC 1.8.1.4). Catalysed by dihydrolipoyl dehydrogenase: A363_00599.
  L-Cysteine => [Enzyme]-S-sulfanylcysteine. [Enzyme]-cysteine + L-Cysteine <=> [Enzyme]-S-sulfanylcysteine + L-Alanine (R07460, EC 2.8.1.7). Catalysed by cysteine desulfurase: A363_00275, A363_00775.
  Octanoic acid => [Lipoyl-carrier protein E2]-N6-octanoyl-L-lysine. ATP + Octanoic acid + Lipoyl-carrier protein E2 <=> [Lipoyl-carrier protein E2]-N6-octanoyl-L-lysine + AMP + Diphosphate (R12429, EC 6.3.1.20). Catalysed by lipoate---protein ligase: A363_00302, A363_00539.
  7,8-Dihydrobiopterin => Tetrahydrobiopterin. Tetrahydrobiopterin + NADP+ <=> 7,8-Dihydrobiopterin + NADPH + H+ (R11765, EC 1.5.1.3). Catalysed by dihydrofolate reductase: A363_00657.
  THF-polyglutamate <=> THF-polyglutamate. ATP + THF-polyglutamate(n) + L-Glutamate <=> ADP + Orthophosphate + THF-polyglutamate(n+1) (R04241, EC 6.3.2.17). Catalysed by dihydrofolate synthase / folylpolyglutamate synthase: A363_00656.

The pathway described above: Biosynthesis of cofactors - Chlamydia trachomatis A/363
KEGG pathway ctrq01240
Class: Pathway map

## Modules complete in this genome
  Pyrimidine ribonucleotide biosynthesis, UMP => UDP/UTP,CDP/CTP (M00052)
  Heme biosynthesis, plants and bacteria, glutamate => heme (M00121)
  Tetrahydrofolate biosynthesis, mediated by ribA and trpF, GTP => THF (M00840)
